Pathway: beta-Alanine metabolism - Clostridium acetobutylicum ATCC 824
KEGG pathway cac00410
Organism: Clostridium acetobutylicum ATCC 824 (Prokaryotes > Bacteria > Clostridia > Clostridium)
Derived from the reference map by orthology, which does not show that the pathway is active here.
Class: Metabolism > Metabolism of other amino acids

Reactions
- Propanoyl-CoA <=> Propenoyl-CoA. Electron-transferring flavoprotein + Propanoyl-CoA <=> Reduced electron-transferring flavoprotein + Propenoyl-CoA (R04432, EC 1.3.8.1). Catalysed by butyryl-CoA dehydrogenase: bcd (CA_C2711).
- beta-Alanine <=> 3-Oxopropanoate. beta-Alanine + 2-Oxoglutarate <=> 3-Oxopropanoate + L-Glutamate (R00908, EC 2.6.1.19). Catalysed by 4-aminobutyrate aminotransferase: CA_C0368; 4-aminobutyrate aminotransferase / (S)-3-amino-2-methylpropionate transaminase / 5-aminovalerate transaminase: gabT (CA_C1427).
- beta-Alanine => Pantothenate. ATP + (R)-Pantoate + beta-Alanine <=> AMP + Diphosphate + Pantothenate (R02473, EC 6.3.2.1). Catalysed by pantoate--beta-alanine ligase: panC (CA_C2915).
- L-Aspartate => beta-Alanine. L-Aspartate <=> beta-Alanine + CO2 (R00489, EC 4.1.1.11). Catalysed by aspartate 1-decarboxylase: panD (CA_C2916).
